AGORA2 Streptococcus infantis ATCC 700779: Valine, leucine, and isoleucine metabolism
Organism: Streptococcus infantis ATCC 700779
22 reactions and 12 genes.

- (R)-2,3-Dihydroxy-3-methylbutanoate → 3-methyl-2-oxobutanoate + H2O in the cytosol. dihydroxy-acid dehydratase (2,3-dihydroxy-3-methylbutanoate) (EC 4.2.1.9), encoded by 889204.3.554.peg.
- 3-Carboxy-3-hydroxy-4-methylpentanoate + CoA + H+ ⇌ 3-methyl-2-oxobutanoate + Acetyl-CoA + H2O in the cytosol. 3-methyl-2-oxobutanoate synthase (EC 2.3.3.13, 4.1.3.12), encoded by 889204.3.1637.peg.
- 2-Oxoglutarate + L-valine ⇌ 3-methyl-2-oxobutanoate + L-glutamate in the cytosol. Valine Transaminase (EC 2.6.1.42, 2.6.1.6), encoded by 889204.3.1723_18.peg.
- 2-Oxoglutarate + L-isoleucine ⇌ 3-methyl-2-oxopentanoate + L-glutamate in the cytosol. Isoleucine Transaminase (EC 2.6.1.42), encoded by 889204.3.1723_18.peg.
- 3-methyl-2-oxopentanoate + CoA + NAD+ → 2-methylbutanoyl-CoA(4-) + CO2 + NADH in the cytosol. 2-oxoisovalerate dehydrogenase (acylating; 3-methyl-2-oxopentanoate) (EC 1.2.1.25), no gene assigned.
- 2-Oxoglutarate + L-leucine ⇌ 4-methyl-2-oxopentanoate + L-glutamate in the cytosol. Leucine Transaminase (EC 2.6.1.42, 2.6.1.6, 2.6.1.67), encoded by 889204.3.1723_18.peg.
- 4-methyl-2-oxopentanoate + CoA + NAD+ ⇌ CO2 + Isovaleryl-CoA + NADH in the cytosol. 2-oxoisovalerate dehydrogenase (acylating; 4-methyl-2-oxopentaoate) (EC 1.2.1.25), no gene assigned.
- D-erythro-3-Methylmalate + NAD+ → 2-Oxobutanoate + CO2 + NADH in the cytosol. (2R,3S)-3-methylmalate:NAD+ oxidoreductase, encoded by 889204.3.1636.peg.
- 2-Oxobutanoate + Hydroxy ethyl Thiamin diphosphate ⇌ (S)-2-Aceto-2-hydroxybutanoate + Thiamine diphosphate in the cytosol. (S)-2-Aceto-2-hydroxybutanoate pyruvate-lyase (carboxylating) (EC 2.2.1.6), encoded by 889204.3.984_6.peg or 889204.3.985_7.peg.
- (S)-2-Aceto-2-hydroxybutanoate ⇌ (R)-3-Hydroxy-3-methyl-2-oxopentanoate in the cytosol. (S)-2-Aceto-2-hydroxybutanoate isomerase (EC 1.1.1.86, 5.4.99.3), encoded by g.3632.peg.1492 or g.3632.peg.1492.
- (R)-2,3-Dihydroxy-3-methylpentanoate + NADP+ ⇌ (R)-3-Hydroxy-3-methyl-2-oxopentanoate + H+ + NADPH in the cytosol. (R)-2,3-Dihydroxy-3-methylpentanoate:NADP+ oxidoreductase (EC 1.1.1.86), encoded by g.3632.peg.1492 or g.3632.peg.1492.
- (S)-2-Aceto-2-hydroxybutanoate + H+ + NADPH ⇌ (R)-2,3-Dihydroxy-3-methylpentanoate + NADP+ in the cytosol. ketol-acid reductoisomerase (2-Acetolactate) (EC 1.1.1.86), encoded by 889204.3.986.peg.
- (R)-2,3-Dihydroxy-3-methylpentanoate → 3-methyl-2-oxopentanoate + H2O in the cytosol. Dihydroxy-acid dehydratase (2,3-dihydroxy-3-methylpentanoate) (EC 4.2.1.9), encoded by 889204.3.554.peg.
- H+ + Pyruvate + Thiamine diphosphate → CO2 + Hydroxy ethyl Thiamin diphosphate in the cytosol. pyruvatethiamin diphosphate acetaldehydetransferase (EC 2.2.1.6), encoded by 889204.3.peg.984 or 889204.3.peg.985.
- (S)-2-Acetolactate + Thiamine diphosphate ⇌ Hydroxy ethyl Thiamin diphosphate + Pyruvate in the cytosol. 2-Acetolactate pyruvate-lyase (carboxylating) (EC 2.2.1.6), encoded by 889204.3.984_6.peg or 889204.3.985_7.peg.
- 3-Carboxy-2-hydroxy-4-methylpentanoate + NAD+ ⇌ 3-Carboxy-4-methyl-2-oxopentanoate + H+ + NADH in the cytosol. 3-isopropylmalate dehydrogenase (EC 1.1.1.85), encoded by 889204.3.1636.peg.
- 3-Carboxy-4-methyl-2-oxopentanoate + H+ → 4-methyl-2-oxopentanoate + CO2 in the cytosol. 2-Oxo-4-methyl-3-carboxypentanoate decarboxylation (EC 1.1.1.85), no gene assigned.
- 3-Carboxy-2-hydroxy-4-methylpentanoate ⇌ 2-Isopropylmaleate + H2O in the cytosol. 3-isopropylmalate dehydratase (EC 4.2.1.33), encoded by 889204.3.1633_16.peg or 889204.3.1634_15.peg.
- 2-Isopropylmaleate + H2O ⇌ 3-Carboxy-3-hydroxy-4-methylpentanoate in the cytosol. 2-isopropylmalate hydratase (EC 4.2.1.33), encoded by 889204.3.1633_16.peg or 889204.3.1634_15.peg.
- (R)-2,3-Dihydroxy-3-methylbutanoate + NADP+ ⇌ (S)-2-Acetolactate + H+ + NADPH in the cytosol. ketol-acid reductoisomerase (2,3-dihydroxy-3-methylbutanoate) (EC 1.1.1.86), encoded by 889204.3.986.peg.
- (S)-2-Acetolactate ⇌ 2-Oxo-3-hydroxyisovalerate in the cytosol. (S)-2-Acetolactate isomerase (EC 5.4.99.3, 1.1.1.86), encoded by 889204.3.986.peg.
- (R)-2,3-Dihydroxy-3-methylbutanoate + NADP+ ⇌ 2-Oxo-3-hydroxyisovalerate + H+ + NADPH in the cytosol. ketol-acid reductoisomerase (2,3-dihydroxy-3-methylbutanoate) (EC 1.1.1.86), encoded by 889204.3.986.peg.